One subsystem of Path2Models BMID000000142834, a genome-scale metabolic model of Sulfolobus solfataricus (strain 98/2): 3 reactions and 6 genes.
The model assigns no subsystems; reactions are grouped by the KEGG pathway of their KEGG reaction, so a group may be only a fragment of its pathway. Arrows are two-way because the pipeline did not curate directions.

1. (5-L-glutamyl)-peptide:taurine 5-glutamyltransferase, EC 2.3.2.2
   taurine + (5-L-Glutamyl)-peptide <-> a peptide + 5-Glutamyl-taurine  (intracellular)
   Genes: Ssol_0955
   KEGG R01687

2. L-glutamate:NAD+ oxidoreductase (deaminating), EC 1.4.1.2, 1.4.1.3, 1.4.1.4
   H2O + NAD(+) + L-glutamate <-> H(+) + NADH(2-) + NH4(+) + 2-oxoglutarate  (intracellular)
   Genes: Ssol_2298 or Ssol_2705 or Ssol_2737 or Ssol_1877
   KEGG R00243

3. taurine:2-oxoglutarate aminotransferase, EC 2.6.1.55
   2-oxoglutarate + taurine <-> sulfoacetaldehyde + L-glutamate  (intracellular)
   Genes: Ssol_0532
   KEGG R01684

Genes: Ssol_2298, Ssol_2705, Ssol_2737, Ssol_1877, Ssol_0955, Ssol_0532

Subsystem: Taurine and hypotaurine metabolism